CL_bin_11_pep (JianfengLiu1/Biohydrogen_GEMs_iMeta): genome-scale metabolic model of an organism or community that the file does not name
File CL_bin_11_pep.xml in the GitHub repository JianfengLiu1/Biohydrogen_GEMs_iMeta.

The model has 1002 reactions, 702 metabolites and 420 genes. Metabolites by compartment: cytosol 513, extracellular space 118, periplasm 71.
The model file names no subsystems; reactions are grouped by the subsystem or pathway that their identifiers have in BiGG, VMH, KEGG or MetaCyc, so a group may be only a fragment of its pathway.

Subsystems (reactions, genes):
- Reactions with no subsystem: 129, 9
- Cofactor and Prosthetic Group Biosynthesis: 82, 52
- Nucleotide Salvage Pathway: 66, 27
- Alternate Carbon Metabolism: 64, 53
- Transport: 53, 43
- Transport, Inner Membrane: 43, 23
- Transport, Outer Membrane Porin: 30, 2
- Inorganic Ion Transport and Metabolism: 23, 15
- Purine and Pyrimidine Biosynthesis: 22, 17
- Murein Recycling: 20, 5
- Tyrosine, Tryptophan, and Phenylalanine Metabolism: 20, 21
- Valine, leucine, and isoleucine metabolism: 19, 11
- Cell Envelope Biosynthesis: 19, 12
- Glycolysis / Gluconeogenesis: 17, 19
- Oxidative Phosphorylation: 17, 14
- Arginine and proline metabolism: 16, 14
- Transport, extracellular: 15, 9
- Threonine and Lysine Metabolism: 14, 12
- Glycine and Serine Metabolism: 13, 11
- Pentose phosphate pathway: 12, 15
- Cysteine Metabolism: 11, 6
- Murein Biosynthesis: 11, 8
- Methionine Metabolism: 10, 8
- ATP-driven transport: 10, 8
- Histidine metabolism: 10, 8
- Nucleotide Metabolism: 8, 4
- Purine metabolism: 8, 4
- Pyruvate metabolism: 7, 9
- Amino Acid Metabolism: 7, 4
- Folate Metabolism: 7, 7
- Alanine and Aspartate Metabolism: 7, 7
- Lipid Metabolism: 7, 3
- Amino acids and related molecules: 7, 6
- Transport, solvent extrusion: 7, 2
- Citric Acid Cycle: 7, 8
- Central Metabolism: 6, 4
- Transport, Outer Membrane: 6, 1
- Butanoate metabolism: 6, 6
- Cofactor and Prosthetic Group Metabolism: 6, 8
- Galactose metabolism: 6, 5
- Exchange and demand reactions: 6, 0
- Glutamate metabolism: 6, 5
- Glycerophospholipid metabolism: 6, 1
- Lipids: 5, 6
- Fatty Acid Degradation: 5, 2
- Stickland Reaction: 5, 2
- Fructose and mannose metabolism: 5, 5
- Valine, leucine and isoleucine degradation: 5, 1
- Anaplerotic Reactions: 5, 6
- Methylglyoxal Metabolism: 4, 4
- Aromatic Compound degradation: 4, 1
- Pyrimidine metabolism: 4, 4
- Fatty Acid Metabolism: 4, 0
- Lysine metabolism: 3, 2
- Secondary transporters: 3, 0
- Alternate Carbon and Nitrogen source, Amines and Polyamines Metabolism: 3, 1
- Fatty acid activation: 3, 1
- Terpenoid backbone biosynthesis: 3, 2
- Nitrogen metabolism: 3, 2
- Fatty acid synthesis: 3, 5
- Membrane Lipid Metabolism: 2, 5
- Nucleotides: 2, 2
- aminophosphonate metabolism: 2, 1
- Folate biosynthesis: 2, 1
- Riboflavin metabolism: 2, 1
- Polyprenyl Metabolism: 2, 1
- One carbon pool by folate: 2, 2
- Glycine, serine and threonine metabolism: 2, 3
- Glyoxylate Metabolism: 2, 2
- Glyoxylate and dicarboxylate metabolism: 2, 2
- Glutathione metabolism: 2, 1
- Transport of unknown mechanism: 2, 0
- Carbohydrates and related molecules: 2, 2
- Biomass and maintenance functions: 2, 1
- Nucleotides and nucleic acids: 2, 2
- Urea cycle and metabolism of amino groups: 1, 0
- Transport, ABC system: 1, 2
- Pentose and glucuronate interconversions: 1, 1
- Purine metabolism (De novo): 1, 1
- IMP Biosynthesis: 1, 1
- Glycerolipid metabolism: 1, 2
- Phenylalanine, tyrosine and tryptophan biosynthesis: 1, 1
- beta-Alanine metabolism: 1, 0
- Cofactor and Prosthetic Group Biosynthesis, Pantothenate and CoA Biosynthesis: 1, 1
- Nicotinate and nicotinamide metabolism: 1, 1
- Alternate Carbon and Nitrogen source, D Amino acids Metabolism: 1, 0
- Energy Metabolism: 1, 2
- Iron uptake and metabolism: 1, 0
- Cholesterol metabolism: 1, 1
- Lysine degradation: 1, 0
- Hydrogen production: 1, 1
- Teichoic acid biosynthesis: 1, 1
- Sulfite metabolism: 1, 0
- Fatty acid elongation: 1, 4
- Starch and sucrose metabolism: 1, 0
- Cysteine and methionine metabolism: 1, 0
- Oxidoreduction of electron transfer metabolites: 1, 3
- Other: 1, 0
- Ubiquinone and other terpenoid-quinone biosynthesis: 1, 0
- TCA cycle: 1, 1
- Energy Production and Conversion: 1, 1
- Vitamins and Cofactor Biosynthesis: 1, 1
- CoA Biosynthesis: 1, 1
- Raffinose Metabolism: 1, 1
- PEP-dependent transporter: 1, 0
- ROS Detoxification: 1, 1
- Glycogen and sucrose metabolism: 1, 0
- Alanine, aspartate and glutamate metabolism: 1, 1
- Carbohydrate Metabolism: 1, 1
- Thiamine metabolism: 1, 1
- Tryptophan metabolism: 1, 2
- Aminosugar metabolism: 1, 2
- Amino sugar and nucleotide sugar metabolism: 1, 1
- Channel-type facilitator: 1, 1

Biomass reaction Biomass reaction: 0.000223 10-Formyltetrahydrofolate + 0.513689 L-Alanine + 0.000223 S-Adenosyl-L-methionine + 0.295792 L-Arginine + 0.241055 L-Asparagine + 0.241055 L-Aspartate + 54.1248 ATP + 0.005205 Calcium + 0.005205 Chloride + 0.000576 Coenzyme A + 0.0001 Co2+ + 0.133508 CTP + 0.000709 Copper + 0.09158 L-Cysteine + 0.026166 DATP + 0.027017 DCTP + 0.027017 DGTP + 0.026166 DTTP + 0.000223 Flavin adenine dinucleotide oxidized + 0.006715 Fe2+ + 0.007808 Iron (Fe3+) + 0.26316 L-Glutamine + 0.26316 L-Glutamate + 0.612638 Glycine + 0.215096 GTP + 48.6015 H2O + 0.094738 L-Histidine + 0.290529 L-Isoleucine + 0.195193 Potassium + 0.450531 L-Leucine + 0.343161 L-Lysine + 0.153686 L-Methionine + 0.008675 Magnesium + 0.000223 5,10-Methylenetetrahydrofolate + 0.000691 Manganese + 0.0001 Menaquinol 8 + 0.001831 Nicotinamide adenine dinucleotide + 0.000447 Nicotinamide adenine dinucleotide phosphate + 0.185265 L-Phenylalanine + 0.221055 L-Proline + 0.000223 Pyridoxal 5'-phosphate + 0.000223 Riboflavin C17H20N4O6 + 0.215792 L-Serine + 0.004338 Sulfate + 0.000223 5,6,7,8-Tetrahydrofolate + 0.000223 Thiamine diphosphate + 0.253687 L-Threonine + 0.056843 L-Tryptophan + 0.137896 L-Tyrosine + 0.1 Undecaprenyl-diphospho-N-acetylmuramoyl-(N-acetylglucosamine)-L-ala-D-glu-meso-2,6-diaminopimeloyl-D-ala-D-ala + 0.144104 UTP + 0.423162 L-Valine + 0.000341 Zinc => 53.95 ADP + 53.95 H+ + 53.9457 Phosphate + 0.773903 Diphosphate